Glyoxylate and dicarboxylate metabolism in an organism or community that the file does not name
Subsystem of SRR9220546.asm1 (Gibbons-Lab/2021_microbiome_course_data), a genome-scale metabolic model of an organism or community that the file does not name. It holds 6 reactions and 9 genes.
The model file names no subsystems; reactions are grouped by the subsystem or pathway that their identifiers have in BiGG, VMH, KEGG or MetaCyc, so a group may be only a fragment of its pathway.

- 4 Hydroxy 2 oxoglutarate <-> Glyoxylate + Pyruvate in the cytosol. 2-dehydro-3-deoxy-phosphogluconate aldolase (EC 4.1.3.16, 4.1.3.42), encoded by k141_119_15 or (k141_62_26 and k141_62_33).
- Glyoxylate + H2O + NAD+ -> 2 H+ + NADH + Oxalate in the cytosol. Glyoxylate oxidase, encoded by k141_128_13 or k141_134_20 or k141_194_24.
- Glyoxylate + H2O + O2 -> Hydrogen peroxide + H+ + Oxalate in the cytosol. Glyoxylate dehydrogenase (EC 1.2.3.5), encoded by k141_119_19.
- Glyoxylate + L-Serine <-> Glycine + Hydroxypyruvate in the cytosol. Serine-glyoxilate aminotransferase (EC 2.6.1.45), no gene assigned.
- (R)-3-Hydroxybutyryl-CoA <-> Crotonoyl-CoA + H2O in the cytosol. (3R)-3-Hydroxybutanoyl-CoA hydro-lyase (EC 4.2.1.55), encoded by k141_8_9.
- 2-Hydroxy-3-oxopropanoate + H+ + NADPH -> (R)-Glycerate + NADP+ in the cytosol. Tartronate semialdehyde reductase (NADP), encoded by k141_120_50.